A KEGG organism pathway
Organism: Staphylococcus aureus subsp. aureus SA957 (CA-MRSA) (Prokaryotes > Bacteria > Bacilli > Staphylococcus)
Derived from the reference map by orthology, which does not show that the pathway is active here.

Reaction sequence 1:
Step 1: beta-D-Glucose 6-phosphate => D-Glucono-1,5-lactone 6-phosphate. beta-D-Glucose 6-phosphate + NADP+ <=> D-Glucono-1,5-lactone 6-phosphate + NADPH + H+ (R02736, EC 1.1.1.363, 1.1.1.49). Catalysed by glucose-6-phosphate 1-dehydrogenase: zwf (SA957_1460). Alternatively: beta-D-Glucose 6-phosphate + NAD+ <=> D-Glucono-1,5-lactone 6-phosphate + NADH + H+ (R10907, EC 1.1.1.363). Catalysed by glucose-6-phosphate 1-dehydrogenase: zwf.
Step 2: D-Glucono-1,5-lactone 6-phosphate => 6-Phospho-D-gluconate. D-Glucono-1,5-lactone 6-phosphate + H2O <=> 6-Phospho-D-gluconate (R02035, EC 3.1.1.31). Catalysed by 6-phosphogluconolactonase: SA957_1847.
Step 3: 6-Phospho-D-gluconate => D-Ribulose 5-phosphate. 6-Phospho-D-gluconate + NADP+ <=> D-Ribulose 5-phosphate + CO2 + NADPH + H+ (R01528, EC 1.1.1.44). Catalysed by 6-phosphogluconate dehydrogenase: gnd (SA957_1465). Alternatively: 6-Phospho-D-gluconate + NAD+ <=> D-Ribulose 5-phosphate + CO2 + NADH + H+ (R10221, EC 1.1.1.343). Catalysed by 6-phosphogluconate dehydrogenase: gnd.
Step 4: D-Ribulose 5-phosphate <=> D-Xylulose 5-phosphate (R01529, EC 5.1.3.1). Catalysed by ribulose-phosphate 3-epimerase: SA957_1110.
Step 5: From the product of step 3: D-Ribulose 5-phosphate <=> D-Ribose 5-phosphate. D-Ribose 5-phosphate <=> D-Ribulose 5-phosphate (R01056, EC 5.3.1.6). Catalysed by ribose 5-phosphate isomerase A: SA957_2166.
Step 6: D-Ribose 5-phosphate + D-Xylulose 5-phosphate <=> Sedoheptulose 7-phosphate + D-Glyceraldehyde 3-phosphate. Sedoheptulose 7-phosphate + D-Glyceraldehyde 3-phosphate <=> D-Ribose 5-phosphate + D-Xylulose 5-phosphate (R01641, EC 2.2.1.1). Catalysed by transketolase: SA957_1236.
Step 7: Sedoheptulose 7-phosphate + D-Glyceraldehyde 3-phosphate <=> D-Erythrose 4-phosphate + D-Fructose 6-phosphate (R08575, EC 2.2.1.2). Catalysed by transaldolase: SA957_1724.
Step 8: D-Erythrose 4-phosphate + D-Xylulose 5-phosphate <=> D-Fructose 6-phosphate + D-Glyceraldehyde 3-phosphate. D-Fructose 6-phosphate + D-Glyceraldehyde 3-phosphate <=> D-Erythrose 4-phosphate + D-Xylulose 5-phosphate (R01067, EC 2.2.1.1). Catalysed by transketolase: SA957_1236.
Step 9: D-Fructose 6-phosphate <=> alpha-D-Glucose 6-phosphate. alpha-D-Glucose 6-phosphate <=> D-Fructose 6-phosphate (R13199, EC 5.3.1.9). Catalysed by glucose-6-phosphate isomerase: SA957_0844.
Step 10: alpha-D-Glucose 6-phosphate <=> beta-D-Glucose 6-phosphate (R02739, EC 5.3.1.9). Catalysed by glucose-6-phosphate isomerase: SA957_0844.

Reaction sequence 2:
Step 1: alpha-D-Glucose => alpha-D-Glucose 6-phosphate. ATP + alpha-D-Glucose <=> ADP + alpha-D-Glucose 6-phosphate (R01786, EC 2.7.1.2). Catalysed by glucokinase: glkA (SA957_1501).
Step 2: alpha-D-Glucose 6-phosphate <=> D-Fructose 6-phosphate. Reaction R13199 (SA957_0844), as in step 9 of reaction sequence 1.
Step 3: D-Fructose 6-phosphate => D-Fructose 1,6-bisphosphate. ATP + D-Fructose 6-phosphate <=> ADP + D-Fructose 1,6-bisphosphate (R00756, EC 2.7.1.11). Catalysed by 6-phosphofructokinase 1: pfkA (SA957_1642).
Step 4: D-Fructose 1,6-bisphosphate <=> Glycerone phosphate + D-Glyceraldehyde 3-phosphate (R01068, EC 4.1.2.13). Catalysed by fructose-bisphosphate aldolase, class I: fda (SA957_2444); fructose-bisphosphate aldolase, class II: SA957_1968.
Step 5: Glycerone phosphate <=> D-Glyceraldehyde 3-phosphate. D-Glyceraldehyde 3-phosphate <=> Glycerone phosphate (R01015, EC 5.3.1.1). Catalysed by triosephosphate isomerase (TIM): tpiA (SA957_0729).
Step 6: D-Glyceraldehyde 3-phosphate <=> 3-Phospho-D-glyceroyl phosphate. D-Glyceraldehyde 3-phosphate + Orthophosphate + NAD+ <=> 3-Phospho-D-glyceroyl phosphate + NADH + H+ (R01061, EC 1.2.1.12, 1.2.1.59). Catalysed by glyceraldehyde 3-phosphate dehydrogenase (phosphorylating): gap1 (SA957_0727); glyceraldehyde-3-phosphate dehydrogenase (NAD(P)+) (phosphorylating): gap2 (SA957_1631). Alternatively: D-Glyceraldehyde 3-phosphate + Orthophosphate + NADP+ <=> 3-Phospho-D-glyceroyl phosphate + NADPH + H+ (R01063, EC 1.2.1.59). Catalysed by glyceraldehyde-3-phosphate dehydrogenase (NAD(P)+) (phosphorylating): gap2.
Step 7: 3-Phospho-D-glyceroyl phosphate <=> 3-Phospho-D-glycerate. ATP + 3-Phospho-D-glycerate <=> ADP + 3-Phospho-D-glyceroyl phosphate (R01512, EC 2.7.2.3). Catalysed by phosphoglycerate kinase: pgk (SA957_0728).
Step 8: 3-Phospho-D-glycerate <=> 2-Phospho-D-glycerate. 2-Phospho-D-glycerate <=> 3-Phospho-D-glycerate (R01518, EC 5.4.2.11, 5.4.2.12). Catalysed by 2,3-bisphosphoglycerate-dependent phosphoglycerate mutase: SA957_0347, SA957_2249; 2,3-bisphosphoglycerate-independent phosphoglycerate mutase: pgm (SA957_0730).
Step 9: 2-Phospho-D-glycerate <=> Phosphoenolpyruvate. 2-Phospho-D-glycerate <=> Phosphoenolpyruvate + H2O (R00658, EC 4.2.1.11). Catalysed by enolase 1/2/3: eno (SA957_0731).
Step 10: Phosphoenolpyruvate => Pyruvate. ATP + Pyruvate <=> ADP + Phosphoenolpyruvate (R00200, EC 2.7.1.40). Catalysed by pyruvate kinase: pyk (SA957_1641).

Reaction sequence 3:
Step 1: Acetyl-CoA + Oxaloacetate <=> Citrate. Citrate + CoA <=> Acetyl-CoA + H2O + Oxaloacetate (R00351, EC 2.3.3.5). Catalysed by 2-methylcitrate synthase: citZ (SA957_1639).
Step 2: Citrate => Isocitrate. Citrate <=> cis-Aconitate + H2O (R01325, EC 4.2.1.3). Catalysed by aconitate hydratase A / 2-methylisocitrate dehydratase: citB (SA957_1243). Then: Isocitrate <=> cis-Aconitate + H2O (R01900, EC 4.2.1.3). Catalysed by aconitate hydratase A / 2-methylisocitrate dehydratase: citB. Alternatively: Citrate <=> Isocitrate (R01324, EC 4.2.1.3). Catalysed by aconitate hydratase A / 2-methylisocitrate dehydratase: citB.
Step 3: Isocitrate => 2-Oxoglutarate. Isocitrate + NADP+ <=> Oxalosuccinate + NADPH + H+ (R01899, EC 1.1.1.42). Catalysed by isocitrate dehydrogenase: icd (SA957_1638). Then: Oxalosuccinate <=> 2-Oxoglutarate + CO2 (R00268, EC 1.1.1.42). Catalysed by isocitrate dehydrogenase: icd. Alternatively: Isocitrate + NADP+ <=> 2-Oxoglutarate + CO2 + NADPH + H+ (R00267, EC 1.1.1.42). Catalysed by isocitrate dehydrogenase: icd.
Step 4: 2-Oxoglutarate + Enzyme N6-(lipoyl)lysine => [Dihydrolipoyllysine-residue succinyltransferase] S-succinyldihydrolipoyllysine. 2-Oxoglutarate + Thiamin diphosphate <=> 3-Carboxy-1-hydroxypropyl-ThPP + CO2 (R00621, EC 1.2.4.2). Catalysed by 2-oxoglutarate dehydrogenase E1 component: odhA (SA957_1304). Then: 3-Carboxy-1-hydroxypropyl-ThPP + Enzyme N6-(lipoyl)lysine <=> [Dihydrolipoyllysine-residue succinyltransferase] S-succinyldihydrolipoyllysine + Thiamin diphosphate (R03316, EC 1.2.4.2). Catalysed by 2-oxoglutarate dehydrogenase E1 component: odhA. Alternatively: 2-Oxoglutarate + Enzyme N6-(lipoyl)lysine <=> [Dihydrolipoyllysine-residue succinyltransferase] S-succinyldihydrolipoyllysine + CO2 (R01700, EC 1.2.4.2). Catalysed by 2-oxoglutarate dehydrogenase E1 component: odhA.
Step 5: [Dihydrolipoyllysine-residue succinyltransferase] S-succinyldihydrolipoyllysine => Succinyl-CoA + Enzyme N6-(dihydrolipoyl)lysine. Succinyl-CoA + Enzyme N6-(dihydrolipoyl)lysine <=> CoA + [Dihydrolipoyllysine-residue succinyltransferase] S-succinyldihydrolipoyllysine (R02570, EC 2.3.1.61). Catalysed by 2-oxoglutarate dehydrogenase E2 component (dihydrolipoamide succinyltransferase): odhB (SA957_1303).
Step 6: Enzyme N6-(dihydrolipoyl)lysine => Enzyme N6-(lipoyl)lysine. Enzyme N6-(dihydrolipoyl)lysine + NAD+ <=> Enzyme N6-(lipoyl)lysine + NADH + H+ (R07618, EC 1.8.1.4). Catalysed by dihydrolipoyl dehydrogenase: pdhD (SA957_0982), bfmBC (SA957_1473).
* Alternative to steps 4-5: 2-Oxoglutarate <=> Succinyl-CoA. 2 Reduced ferredoxin + Succinyl-CoA + CO2 + 2 H+ <=> 2 Oxidized ferredoxin + 2-Oxoglutarate + CoA (R01197, EC 1.2.7.11, 1.2.7.3). Catalysed by 2-oxoglutarate/2-oxoacid ferredoxin oxidoreductase subunit alpha: SA957_1177; 2-oxoglutarate/2-oxoacid ferredoxin oxidoreductase subunit beta: SA957_1178.
Step 7: Succinyl-CoA <=> Succinate. ATP + Succinate + CoA <=> ADP + Orthophosphate + Succinyl-CoA (R00405, EC 6.2.1.5). Catalysed by succinyl-CoA synthetase alpha subunit: SA957_1134; succinyl-CoA synthetase beta subunit: SA957_1133.
Step 8: Succinate <=> Fumarate. Quinone + Succinate <=> Hydroquinone + Fumarate (R02164, EC 1.3.5.1). Catalysed by succinate dehydrogenase flavoprotein subunit: sdhA (SA957_1034); succinate dehydrogenase iron-sulfur subunit: sdhB (SA957_1035); succinate dehydrogenase cytochrome b subunit: sdhC (SA957_1033).
Step 9: Fumarate <=> (S)-Malate. (S)-Malate <=> Fumarate + H2O (R01082, EC 4.2.1.2). Catalysed by fumarate hydratase, class II: citG (SA957_1776).
Step 10: (S)-Malate => Oxaloacetate. (S)-Malate + Quinone <=> Oxaloacetate + Hydroquinone (R00361, EC 1.1.5.4). Catalysed by malate dehydrogenase (quinone): mqo1 (SA957_2198), mqo2 (SA957_2445).

Reaction sequence 4:
Step 1: D-Ribulose 5-phosphate + Formaldehyde <=> D-arabino-Hex-3-ulose 6-phosphate (R05338, EC 4.1.2.43). Catalysed by 3-hexulose-6-phosphate synthase: SA957_0526.
Step 2: D-arabino-Hex-3-ulose 6-phosphate <=> D-Fructose 6-phosphate (R05339, EC 5.3.1.27). Catalysed by 6-phospho-3-hexuloisomerase: SA957_0527.
Step 3: D-Fructose 6-phosphate => D-Fructose 1,6-bisphosphate. Reaction R00756 (pfkA), as in step 3 of reaction sequence 2.
Step 4: D-Fructose 1,6-bisphosphate <=> D-Glyceraldehyde 3-phosphate. Reaction R01068 (fda, SA957_1968), as in step 4 of reaction sequence 2.

Reaction sequence 5:
Step 1: Glycine + Lipoylprotein <=> [Protein]-S8-aminomethyldihydrolipoyllysine + CO2 (R03425, EC 1.4.4.2). Catalysed by glycine cleavage system P protein (glycine dehydrogenase) subunit 1: SA957_1490; glycine cleavage system P protein (glycine dehydrogenase) subunit 2: SA957_1489.
Step 2: [Protein]-S8-aminomethyldihydrolipoyllysine + Tetrahydrofolate <=> Dihydrolipoylprotein + 5,10-Methylenetetrahydrofolate + Ammonia (R04125, EC 2.1.2.10). Catalysed by glycine cleavage system T protein (aminomethyltransferase): gcvT (SA957_1491).
Step 3: Dihydrolipoylprotein => Lipoylprotein. Dihydrolipoylprotein + NAD+ <=> Lipoylprotein + NADH + H+ (R03815, EC 1.8.1.4). Catalysed by dihydrolipoyl dehydrogenase: pdhD, bfmBC.
Step 4: From the substrate of step 2: Glycine + Tetrahydrofolate => Ammonia + 5,10-Methylenetetrahydrofolate. Glycine + Tetrahydrofolate + NAD+ <=> 5,10-Methylenetetrahydrofolate + Ammonia + CO2 + NADH + H+ (R01221, EC 1.4.1.27). Catalysed by glycine cleavage system P protein (glycine dehydrogenase) subunit 1: SA957_1490; glycine cleavage system P protein (glycine dehydrogenase) subunit 2: SA957_1489; dihydrolipoyl dehydrogenase: pdhD, bfmBC; glycine cleavage system T protein (aminomethyltransferase): gcvT; glycine cleavage system H protein: gcvH (SA957_0761).

Reaction sequence 6:
Step 1: L-Serine => O-Acetyl-L-serine. L-Serine + Acetyl-CoA <=> O-Acetyl-L-serine + CoA (R00586, EC 2.3.1.30). Catalysed by serine O-acetyltransferase: cysE (SA957_0483).
Step 2: O-Acetyl-L-serine + Hydrogen sulfide => L-Cysteine. O-Acetyl-L-serine + Hydrogen sulfide <=> L-Cysteine + Acetate (R00897, EC 2.5.1.47). Catalysed by cysteine synthase: SA957_0467.

Reaction sequence 7:
Step 1: Acetyl-CoA <=> Acetyl phosphate. Acetyl-CoA + Orthophosphate <=> CoA + Acetyl phosphate (R00230, EC 2.3.1.8). Catalysed by phosphate acetyltransferase: pta (SA957_0544).
Step 2: Acetyl phosphate <=> Acetate. ATP + Acetate <=> ADP + Acetyl phosphate (R00315, EC 2.7.2.1). Catalysed by acetate kinase: ackA (SA957_1655).

Further reactions:
* Acetyl-CoA => Malonyl-CoA. ATP + Acetyl-CoA + HCO3- <=> ADP + Orthophosphate + Malonyl-CoA (R00742, EC 6.4.1.2). Catalysed by acetyl-CoA carboxylase, biotin carboxylase subunit: accC (SA957_1481), SA957_1559; acetyl-CoA carboxylase carboxyl transferase subunit alpha: accA (SA957_1643); acetyl-CoA carboxylase carboxyl transferase subunit beta: accD (SA957_1644); acetyl-CoA carboxylase biotin carboxyl carrier protein: accB (SA957_1482), SA957_1560.
* (S)-3-Hydroxybutanoyl-CoA <=> Acetoacetyl-CoA. (S)-3-Hydroxybutanoyl-CoA + NAD+ <=> Acetoacetyl-CoA + NADH + H+ (R01975, EC 1.1.1.35). Catalysed by 3-hydroxyacyl-CoA dehydrogenase: fadB (SA957_0203).
* Acetoacetyl-CoA <=> Acetyl-CoA. 2 Acetyl-CoA <=> CoA + Acetoacetyl-CoA (R00238, EC 2.3.1.9). Catalysed by acetyl-CoA C-acetyltransferase: thl (SA957_0325), SA957_0531.
* Acetyl-CoA <=> Pyruvate. 2 Reduced ferredoxin + Acetyl-CoA + CO2 + 2 H+ <=> 2 Oxidized ferredoxin + Pyruvate + CoA (R01196, EC 1.2.7.11). Catalysed by 2-oxoglutarate/2-oxoacid ferredoxin oxidoreductase subunit alpha: SA957_1177; 2-oxoglutarate/2-oxoacid ferredoxin oxidoreductase subunit beta: SA957_1178.
* D-Erythrose 4-phosphate + Glycerone phosphate => Sedoheptulose 1,7-bisphosphate. Sedoheptulose 1,7-bisphosphate <=> Glycerone phosphate + D-Erythrose 4-phosphate (R01829, EC 4.1.2.13). Catalysed by fructose-bisphosphate aldolase, class I: fda; fructose-bisphosphate aldolase, class II: SA957_1968.
* Pyruvate => Oxaloacetate. ATP + Pyruvate + HCO3- <=> ADP + Orthophosphate + Oxaloacetate (R00344, EC 6.4.1.1). Catalysed by pyruvate carboxylase: SA957_1000.
* Hydrogen peroxide => Oxygen. 2 Hydrogen peroxide <=> Oxygen + 2 H2O (R00009, EC 1.11.1.6). Catalysed by catalase: katA (SA957_1228).
* Glycine => L-Serine. 5,10-Methylenetetrahydrofolate + Glycine + H2O <=> Tetrahydrofolate + L-Serine (R00945, EC 2.1.2.1). Catalysed by glycine hydroxymethyltransferase: glyA (SA957_1956).
* (S)-Malate <=> Pyruvate. (S)-Malate + NAD+ <=> Pyruvate + CO2 + NADH + H+ (R00214, EC 1.1.1.38). Catalysed by malate dehydrogenase (oxaloacetate-decarboxylating): SA957_1645.
* Acetate => Acetyl-CoA. ATP + Acetate + CoA <=> AMP + Diphosphate + Acetyl-CoA (R00235, EC 6.2.1.1). Catalysed by acetyl-CoA synthetase: acsA (SA957_1678), SA957_2447.
* Formate + Tetrahydrofolate => 10-Formyltetrahydrofolate. Tetrahydrofolate + Formate + ATP <=> ADP + Orthophosphate + 10-Formyltetrahydrofolate (R00943, EC 6.3.4.3). Catalysed by formate--tetrahydrofolate ligase: fhs (SA957_1677).
* 10-Formyltetrahydrofolate => 5,10-Methenyltetrahydrofolate. 5,10-Methenyltetrahydrofolate + H2O <=> 10-Formyltetrahydrofolate + H+ (R01655, EC 3.5.4.9). Catalysed by methylenetetrahydrofolate dehydrogenase (NADP+) / methenyltetrahydrofolate cyclohydrolase: folD (SA957_0949).
* 5,10-Methenyltetrahydrofolate => 5,10-Methylenetetrahydrofolate. 5,10-Methylenetetrahydrofolate + NADP+ <=> 5,10-Methenyltetrahydrofolate + NADPH (R01220, EC 1.5.1.5). Catalysed by methylenetetrahydrofolate dehydrogenase (NADP+) / methenyltetrahydrofolate cyclohydrolase: folD.
* Oxaloacetate => Phosphoenolpyruvate. ATP + Oxaloacetate <=> ADP + Phosphoenolpyruvate + CO2 (R00341, EC 4.1.1.49). Catalysed by phosphoenolpyruvate carboxykinase (ATP): pckA (SA957_1731).
* 3-Phospho-D-glycerate => 3-Phosphonooxypyruvate. 3-Phospho-D-glycerate + NAD+ <=> 3-Phosphonooxypyruvate + NADH + H+ (R01513, EC 1.1.1.95). Catalysed by D-3-phosphoglycerate dehydrogenase / 2-oxoglutarate reductase: SA957_1667.
* D-Ribose 5-phosphate <=> 5-Phospho-alpha-D-ribose 1-diphosphate. ATP + D-Ribose 5-phosphate <=> AMP + 5-Phospho-alpha-D-ribose 1-diphosphate (R01049, EC 2.7.6.1). Catalysed by ribose-phosphate pyrophosphokinase: prs (SA957_0454).
* (Z)-But-2-ene-1,2,3-tricarboxylate <=> (2S,3R)-3-Hydroxybutane-1,2,3-tricarboxylate. (2S,3R)-3-Hydroxybutane-1,2,3-tricarboxylate <=> (Z)-But-2-ene-1,2,3-tricarboxylate + H2O (R04425, EC 4.2.1.99). Catalysed by aconitate hydratase A / 2-methylisocitrate dehydratase: citB.
* Pyruvate => Acetyl-CoA. Pyruvate + CoA + NAD+ <=> Acetyl-CoA + CO2 + NADH + H+ (R00209, EC 1.2.1.104). Catalysed by pyruvate dehydrogenase E1 component subunit alpha: pdhA (SA957_0979); pyruvate dehydrogenase E1 component subunit beta: pdhB (SA957_0980); dihydrolipoyl dehydrogenase: pdhD, bfmBC; pyruvate dehydrogenase E2 component (dihydrolipoyllysine-residue acetyltransferase): pdhC (SA957_0981).
* 2-Oxoglutarate => Succinyl-CoA. 2-Oxoglutarate + CoA + NAD+ <=> Succinyl-CoA + CO2 + NADH + H+ (R08549, EC 1.2.1.105). Catalysed by 2-oxoglutarate dehydrogenase E1 component: odhA; dihydrolipoyl dehydrogenase: pdhD, bfmBC; 2-oxoglutarate dehydrogenase E2 component (dihydrolipoamide succinyltransferase): odhB.
* alpha-D-Glucose 6-phosphate <=> beta-D-Fructose 6-phosphate (R02740, EC 5.3.1.9). Catalysed by glucose-6-phosphate isomerase: SA957_0844.
* L-Serine => Ammonia + Pyruvate. L-Serine <=> Pyruvate + Ammonia (R00220, EC 4.3.1.17, 4.3.1.19). Catalysed by L-serine dehydratase: SA957_2367, SA957_2368; threonine dehydratase: tdcB (SA957_1327), ilvA (SA957_1902).
* Ammonia => Carbamoyl phosphate. ATP + Ammonia + HCO3- <=> ADP + Carbamoyl phosphate + H2O (R00150, EC 2.7.2.2). Catalysed by carbamate kinase: SA957_1054, arcC (SA957_2472).
* Formate => CO2. Formate + NAD+ <=> H+ + CO2 + NADH (R00519, EC 1.17.1.9). Catalysed by formate dehydrogenase major subunit: SA957_2139.
* D-Gluconic acid => 6-Phospho-D-gluconate. ATP + D-Gluconic acid <=> ADP + 6-Phospho-D-gluconate (R01737, EC 2.7.1.12). Catalysed by gluconokinase: gntK (SA957_2336).

Name of this pathway: Carbon metabolism - Staphylococcus aureus subsp. aureus SA957 (CA-MRSA)
KEGG pathway sauu01200
Class: Pathway map

Carbon metabolism is the most basic aspect of life. This map presents an overall view of central carbon metabolism, where the number of carbons is shown for each compound denoted by a circle, excluding a cofactor (CoA, CoM, THF, or THMPT) that is replaced by an asterisk. The map contains carbon utilization pathways of glycolysis (map00010), pentose phosphate pathway (map00030), and citrate cycle (map00020), and six known carbon fixation pathways (map00710 and map00720) as well as some pathways of methane metabolism (map00680). The six carbon fixation pathways are: (1) reductive pentose phosphate cycle (Calvin cycle) in plants and cyanobacteria that perform oxygenic photosynthesis, (2) reductive citrate cycle in photosynthetic green sulfur bacteria and some chemolithoautotrophs, (3) 3-hydroxypropionate bi-cycle in photosynthetic green nonsulfur bacteria, two variants of 4-hydroxybutyrate pathways in Crenarchaeota called (4) hydroxypropionate-hydroxybutyrate cycle and (5) dicarboxylate-hydroxybutyrate cycle, and (6) reductive acetyl-CoA pathway in methanogenic bacteria.

Modules complete in this genome:
* Cysteine biosynthesis, serine => cysteine (M00021)
* Formaldehyde assimilation, ribulose monophosphate pathway (M00345)
* Citrate cycle, first carbon oxidation, oxaloacetate => 2-oxoglutarate (M00010)
* Citrate cycle, second carbon oxidation, 2-oxoglutarate => oxaloacetate (M00011)
* Glycolysis, core module involving three-carbon compounds (M00002)
* Pentose phosphate pathway (Pentose phosphate cycle) (M00004)
* PRPP biosynthesis, ribose-5P => PRPP (M00005)
* Pentose phosphate pathway, oxidative phase, glucose-6P => ribulose-5P (M00006)
* Glycolysis (Embden-Meyerhof pathway), glucose => pyruvate (M00001)
* Pentose phosphate pathway, non-oxidative phase, fructose-6P => ribose-5P (M00007)
* Citrate cycle (TCA cycle, Krebs cycle) (M00009)
* Glycine cleavage system (M00621)
* Phosphate acetyltransferase-acetate kinase pathway, acetyl-CoA => acetate (M00579)
* Pentose phosphate pathway, archaea, fructose-6P => ribose-5P (M00580)
* Pyruvate oxidation, pyruvate => acetyl-CoA (M00307)
